Methylococcus_capsulatus_str._Bath_SEED_model (yw595/SEED): Threonine and Homoserine Biosynthesis
Organism: Methylococcus capsulatus str. Bath
4 reactions and 4 genes.

- ATP + L-Aspartate + H+ ⇌ ADP + 4-Phospho-L-aspartate in the cytosol. ATP:L-aspartate 4-phosphotransferase (EC 2.7.2.4), encoded by peg.825.
- NADPH + 4-Phospho-L-aspartate → NADP + Phosphate + L-Aspartate4-semialdehyde in the cytosol. L-Aspartate-4-semialdehyde:NADP+ oxidoreductase (phosphorylating) (EC 1.2.1.11), encoded by peg.28.
- NAD + L-Homoserine ⇌ NADH + H+ + L-Aspartate4-semialdehyde in the cytosol. L-Homoserine:NAD+ oxidoreductase (EC 1.1.1.3), encoded by peg.1212.
- H2O + O-Phospho-L-homoserine → Phosphate + H+ + L-Threonine in the cytosol. O-Phospho-L-homoserine phospho-lyase (adding water) (EC 4.2.99.2), encoded by peg.1211.

Genes: peg.825, peg.28, peg.1212, peg.1211